thioredoxin pathway in an organism or community that the file does not name
Subsystem of BO (cumbof/muODE), a genome-scale metabolic model of an organism or community that the file does not name. It holds 3 reactions and 1 gene.

1. NADPH:oxidized-thioredoxin oxidoreductase, EC 1.8.1.9
   H+ + NADPH + trdox -> NADP + trdrd  (cytosol)
   Genes: CP012938_1_4492
   KEGG R02016; MetaNetX MNXR104766

2. L-cysteine,glutathione:NADP+ oxidoreductase (disulfide-forming), EC 1.8.1.9
   NADPH + S-Glutathionyl-L-cysteine -> GSH + NADP + L-Cysteine  (cytosol)
   Genes: CP012938_1_4492
   KEGG R00900; MetaNetX MNXR106738

3. methaneselenol:NADP+ oxidoreductase, EC 1.8.1.9
   2 H+ + 2 NADPH + Methylselenic acid -> 2 H2O + 2 NADP + Methaneselenol  (cytosol)
   Genes: CP012938_1_4492